KBase model GCF_000012405.1: Transport
Organism: Thermobifida fusca YX
56 reactions and 34 genes.
The model file names no subsystems; reactions are grouped by the subsystem or pathway that their identifiers have in BiGG, VMH, KEGG or MetaCyc, so a group may be only a fragment of its pathway.

reaction | equation | compartment | EC | gene rule | PMID
Transport of dicarboxylates, extracellular | H+ [extracellular space] + Fumarate [extracellular space] ⇌ H+ [cytosol] + Fumarate [cytosol] | several | 2.A.56.-.- | dctP and dctP | -
Transport of succinate, extracellular | Succinate [extracellular space] + H+ [extracellular space] ⇌ Succinate [cytosol] + H+ [cytosol] | several | 2.A.56.-.- | dctP and dctP | -
L-methionine R-oxide transport via ABC system | H2O [cytosol] + ATP [cytosol] + L-methionine R-oxide [extracellular space] → ADP [cytosol] + Phosphate [cytosol] + H+ [cytosol] + L-methionine R-oxide [cytosol] | several | - | TFU_RS04650 and TFU_RS04645 | -
Lead (Pb+2) ABC transporter | H2O [cytosol] + ATP [cytosol] + Pb [cytosol] → ADP [cytosol] + Phosphate [cytosol] + H+ [cytosol] + Pb [extracellular space] | several | - | TFU_RS14160 | -
oligopeptide-transporting ATPase | H2O [cytosol] + ATP [cytosol] + L-alanylglycine [extracellular space] → ADP [cytosol] + Phosphate [cytosol] + H+ [cytosol] + L-alanylglycine [cytosol] | several | 3.6.3.23, 3.A.1.5.- | (TFU_RS08035 and TFU_RS06645) or TFU_RS08040 | -
Dipeptide transport via ABC system (ala-thr) | H2O [cytosol] + ATP [cytosol] + ala-L-Thr-L [extracellular space] → ADP [cytosol] + Phosphate [cytosol] + H+ [cytosol] + ala-L-Thr-L [cytosol] | several | 3.A.1.5.- | (TFU_RS08035 and TFU_RS06645) or TFU_RS08040 | -
phosphate ABC transporter permease protein | PPi [cytosol] + H+ [cytosol] → PPi [extracellular space] + H+ [extracellular space] | several | - | TFU_RS13655 | -
Dipeptide transport via ABC system (ala-glu) | H2O [cytosol] + ATP [cytosol] + ala-L-glu-L [extracellular space] → ADP [cytosol] + Phosphate [cytosol] + H+ [cytosol] + ala-L-glu-L [cytosol] | several | 3.A.1.5.- | (TFU_RS08035 and TFU_RS06645) or TFU_RS08040 | -
salicin transport via PEP:Pyr PTS | Phosphoenolpyruvate [cytosol] + Salicin [extracellular space] ⇌ Pyruvate [cytosol] + Salicin-6P [cytosol] | several | - | ptsP | -
oligopeptide-transporting ATPase | H2O [cytosol] + ATP [cytosol] + Cys-Gly [extracellular space] → ADP [cytosol] + Phosphate [cytosol] + H+ [cytosol] + Cys-Gly [cytosol] | several | 3.6.3.23, 3.A.1.5.- | (TFU_RS08035 and TFU_RS06645) or TFU_RS08040 | -
Ammonia transport via diffusion | NH3 [extracellular space] ⇌ NH3 [cytosol] | several | - | TFU_RS03295 | -
hexanesulfonate transport via ABC system | H2O [cytosol] + ATP [cytosol] + hexanesulfonate [extracellular space] → ADP [cytosol] + Phosphate [cytosol] + H+ [cytosol] + hexanesulfonate [cytosol] | several | - | TFU_RS07440 | -
oligopeptide-transporting ATPase | H2O [cytosol] + ATP [cytosol] + Gly-Met [extracellular space] → ADP [cytosol] + Phosphate [cytosol] + H+ [cytosol] + Gly-Met [cytosol] | several | 3.6.3.23, 3.A.1.5.- | (TFU_RS08035 and TFU_RS06645) or TFU_RS08040 | -
cytochrome oxidase bo3 (ubiquinol-8: 2.5 protons) | 0.5 O2 [cytosol] + 2.5 H+ [cytosol] + Ubiquinol-8 [cytosol] → H2O [cytosol] + 2.5 H+ [extracellular space] + Ubiquinone-8 [cytosol] | several | - | (TFU_RS03815 and TFU_RS03810 and TFU_RS03200 and cydB) or TFU_RS12195 or (qcrB and qcrA) or (cydD and cydC) | -
oligopeptide-transporting ATPase | H2O [cytosol] + ATP [cytosol] + ala-L-asp-L [extracellular space] → ADP [cytosol] + Phosphate [cytosol] + H+ [cytosol] + ala-L-asp-L [cytosol] | several | 3.6.3.23, 3.A.1.5.- | (TFU_RS08035 and TFU_RS06645) or TFU_RS08040 | -
Gly-Phe ABC transporters | H2O [cytosol] + ATP [cytosol] + Gly-Phe [extracellular space] → ADP [cytosol] + Phosphate [cytosol] + H+ [cytosol] + Gly-Phe [cytosol] | several | 3.A.1.5.- | (TFU_RS08035 and TFU_RS06645) or TFU_RS08040 | -
Gly-Cys ABC transporters | H2O [cytosol] + ATP [cytosol] + Gly-Cys [extracellular space] → ADP [cytosol] + Phosphate [cytosol] + H+ [cytosol] + Gly-Cys [cytosol] | several | 3.A.1.5.- | (TFU_RS08035 and TFU_RS06645) or TFU_RS08040 | -
oligopeptide-transporting ATPase | H2O [cytosol] + ATP [cytosol] + Gly-Gln [extracellular space] → ADP [cytosol] + Phosphate [cytosol] + H+ [cytosol] + Gly-Gln [cytosol] | several | 3.6.3.23, 3.A.1.5.- | (TFU_RS08035 and TFU_RS06645) or TFU_RS08040 | -
allantoin transport in via proton symport | H+ [extracellular space] + Allantoin [extracellular space] ⇌ H+ [cytosol] + Allantoin [cytosol] | several | - | TFU_RS00280 | -
ATP phosphohydrolase (vitamin B12-importing) | H2O [cytosol] + ATP [cytosol] + Vitamin B12r [extracellular space] → ADP [cytosol] + Phosphate [cytosol] + H+ [cytosol] + Vitamin B12r [cytosol] | several | 3.6.3.33 | TFU_RS03280 | -
cytosine transport in via proton symport | H+ [extracellular space] + Cytosine [extracellular space] ⇌ H+ [cytosol] + Cytosine [cytosol] | several | - | TFU_RS00280 | -
Thiamine transporter | H+ [extracellular space] + Thiamin [extracellular space] ⇌ H+ [cytosol] + Thiamin [cytosol] | several | - | TFU_RS00280 | -
Inorganic phosphate transporter | Phosphate [cytosol] + H+ [cytosol] → Phosphate [extracellular space] + H+ [extracellular space] | several | 2.A.20.-.- | TFU_RS13655 | -
ZN2t4 | Zn2+ [cytosol] + H+ [extracellular space] + K+ [extracellular space] ⇌ Zn2+ [extracellular space] + H+ [cytosol] + K+ [cytosol] | several | - | TFU_RS11395 | -
Gly-Try ABC transporters | H2O [cytosol] + ATP [cytosol] + Gly-Tyr [extracellular space] → ADP [cytosol] + Phosphate [cytosol] + H+ [cytosol] + Gly-Tyr [cytosol] | several | 3.A.1.5.- | (TFU_RS08035 and TFU_RS06645) or TFU_RS08040 | -
Proton sodium antiport | H+ [cytosol] + Na+ [extracellular space] ⇌ H+ [extracellular space] + Na+ [cytosol] | several | - | nhaA | -
cobalt transport in/out via permease (no H+) | Co2+ [cytosol] ⇌ Co2+ [extracellular space] | several | - | TFU_RS07080 | -
L-methionine S-oxide transport via ABC system | H2O [cytosol] + ATP [cytosol] + L-Methionine S-oxide [extracellular space] → ADP [cytosol] + Phosphate [cytosol] + H+ [cytosol] + L-Methionine S-oxide [cytosol] | several | - | TFU_RS04650 and TFU_RS04645 | -
oligopeptide-transporting ATPase | H2O [cytosol] + ATP [cytosol] + Ala-Leu [extracellular space] → ADP [cytosol] + Phosphate [cytosol] + H+ [cytosol] + Ala-Leu [cytosol] | several | 3.6.3.23, 3.A.1.5.- | (TFU_RS08035 and TFU_RS06645) or TFU_RS08040 | -
cadminum transport out via antiport | H+ [extracellular space] + K+ [extracellular space] + Cd2+ [cytosol] ⇌ H+ [cytosol] + K+ [cytosol] + Cd2+ [extracellular space] | several | - | TFU_RS11395 | -
cysteate transport via ABC system | H2O [cytosol] + ATP [cytosol] + L-Cysteate [extracellular space] → ADP [cytosol] + Phosphate [cytosol] + H+ [cytosol] + L-Cysteate [cytosol] | several | - | TFU_RS07440 | -
oligopeptide-transporting ATPase | H2O [cytosol] + ATP [cytosol] + gly-asp-L [extracellular space] → ADP [cytosol] + Phosphate [cytosol] + H+ [cytosol] + gly-asp-L [cytosol] | several | 3.6.3.23 | (TFU_RS08035 and TFU_RS06645) or TFU_RS08040 | -
MOPS transport via ABC system | H2O [cytosol] + ATP [cytosol] + MOPS [extracellular space] → ADP [cytosol] + Phosphate [cytosol] + H+ [cytosol] + MOPS [cytosol] | several | - | TFU_RS07440 | -
Dipeptide transport via ABC system (gly-pro-L) | H2O [cytosol] + ATP [cytosol] + gly-pro-L [extracellular space] → ADP [cytosol] + Phosphate [cytosol] + H+ [cytosol] + gly-pro-L [cytosol] | several | 3.A.1.5.- | (TFU_RS08035 and TFU_RS06645) or TFU_RS08040 | -
sulfate transport in via proton symport | Sulfate [extracellular space] + H+ [extracellular space] ⇌ Sulfate [cytosol] + H+ [cytosol] | several | 2.A.53.-.- | TFU_RS04350 | -
cytochrome-c oxidase (H+/e- = 2) | 0.5 O2 [cytosol] + 6 H+ [cytosol] + 2 Cytochrome c2+ [cytosol] ⇌ H2O [cytosol] + 4 H+ [extracellular space] + 2 Cytochrome c3+ [cytosol] | several | 1.9.3.1 | ctaD and ctaC and ctaD and ctaE and ctaD | -
Gly-Leu ABC transporters | H2O [cytosol] + ATP [cytosol] + Gly-Leu [extracellular space] → ADP [cytosol] + Phosphate [cytosol] + H+ [cytosol] + Gly-Leu [cytosol] | several | 3.A.1.5.- | (TFU_RS08035 and TFU_RS06645) or TFU_RS08040 | -
Biotin ABC transporter | H2O [cytosol] + ATP [cytosol] + BIOT [extracellular space] → ADP [cytosol] + Phosphate [cytosol] + H+ [cytosol] + BIOT [cytosol] | several | - | TFU_RS11465 | -
ABC-type manganese permease complex | H2O [cytosol] + ATP [cytosol] + Mn2+ [extracellular space] → ADP [cytosol] + Phosphate [cytosol] + Mn2+ [cytosol] + H+ [cytosol] | several | 3.6.3.35, 3.A.1.15.-, 7.2.2.c | TFU_RS08180 and TFU_RS08190 | -
O2 transport via diffusion | O2 [extracellular space] ⇌ O2 [cytosol] | several | - | - | -
Vitamin ABC transport | H2O [cytosol] + ATP [cytosol] + Vitamin B12 [extracellular space] → ADP [cytosol] + Phosphate [cytosol] + H+ [cytosol] + Vitamin B12 [cytosol] | several | - | TFU_RS03280 | -
choline transport via proton symport | H+ [extracellular space] + Choline [extracellular space] ⇌ H+ [cytosol] + Choline [cytosol] | several | - | TFU_RS00915 | -
Dipeptide transport via ABC system (gly-glu) | H2O [cytosol] + ATP [cytosol] + gly-glu-L [extracellular space] → ADP [cytosol] + Phosphate [cytosol] + H+ [cytosol] + gly-glu-L [cytosol] | several | - | (TFU_RS08035 and TFU_RS06645) or TFU_RS08040 | -
oligopeptide-transporting ATPase | H2O [cytosol] + ATP [cytosol] + Ala-Gln [extracellular space] → ADP [cytosol] + Phosphate [cytosol] + H+ [cytosol] + Ala-Gln [cytosol] | several | 3.6.3.23, 3.A.1.5.- | (TFU_RS08035 and TFU_RS06645) or TFU_RS08040 | -
Uracil permease | H+ [extracellular space] + Uracil [extracellular space] ⇌ H+ [cytosol] + Uracil [cytosol] | several | 2.A.40.-.- | TFU_RS00280 or TFU_RS07515 | -
Dipeptide transport via ABC system (met-ala) | H2O [cytosol] + ATP [cytosol] + met-L-ala-L [extracellular space] → ADP [cytosol] + Phosphate [cytosol] + H+ [cytosol] + met-L-ala-L [cytosol] | several | 3.A.1.5.- | (TFU_RS08035 and TFU_RS06645) or TFU_RS08040 | -
Dipeptide transport via ABC system (gly-asn) | H2O [cytosol] + ATP [cytosol] + gly-asn-L [extracellular space] → ADP [cytosol] + Phosphate [cytosol] + H+ [cytosol] + gly-asn-L [cytosol] | several | 3.A.1.5.- | (TFU_RS08035 and TFU_RS06645) or TFU_RS08040 | -
oligopeptide-transporting ATPase | H2O [cytosol] + ATP [cytosol] + Ala-His [extracellular space] → ADP [cytosol] + Phosphate [cytosol] + H+ [cytosol] + Ala-His [cytosol] | several | 3.6.3.23, 3.A.1.5.- | (TFU_RS08035 and TFU_RS06645) or TFU_RS08040 | -
CO2 transporter via diffusion | CO2 [extracellular space] ⇌ CO2 [cytosol] | several | - | - | -
Glycoaldehydye reversible transport | Glycolaldehyde [cytosol] → Glycolaldehyde [extracellular space] | several | - | - | -
chlorideion transport out via diffusion | Cl- [extracellular space] → Cl- [cytosol] | several | - | - | -
transport of 4-hydroxybenzyl alcohol [extraorganism-cytosol](passive) | 4-Hydroxy-benzylalcohol [cytosol] → 4-Hydroxy-benzylalcohol [extracellular space] | several | - | - | -
Copper transport via ABC system | H2O [cytosol] + ATP [cytosol] + Cu2+ [extracellular space] → ADP [cytosol] + Phosphate [cytosol] + Cu2+ [cytosol] + H+ [cytosol] | several | - | TFU_RS14160 | -
Copper-transporting ATPase | H2O [cytosol] + ATP [cytosol] + Cu2+ [cytosol] → ADP [cytosol] + Phosphate [cytosol] + Cu2+ [extracellular space] + H+ [cytosol] | several | 3.6.3.-, 3.6.3.4, 3.A.3.-.- | TFU_RS14160 | -
Mg2+-importing ATPase | H2O [cytosol] + ATP [cytosol] + Mg [extracellular space] → ADP [cytosol] + Phosphate [cytosol] + H+ [cytosol] + Mg [cytosol] | several | 3.6.3.2, 7.2.2.m | - | -
magnesium transport in/out via permease (no H+) | Mg [cytosol] ⇌ Mg [extracellular space] | several | 1.A.35.-.- | TFU_RS07080 | -

Genes: dctP, TFU_RS04650, TFU_RS04645, TFU_RS14160, TFU_RS08035, TFU_RS06645, TFU_RS08040, TFU_RS13655, ptsP, TFU_RS03295, TFU_RS07440, TFU_RS03815, TFU_RS03810, TFU_RS03200, cydB, TFU_RS12195, qcrB, qcrA, cydD, cydC, TFU_RS00280, TFU_RS03280, TFU_RS11395, nhaA, TFU_RS07080, TFU_RS04350, ctaD, ctaC, ctaE, TFU_RS11465, TFU_RS08180, TFU_RS08190, TFU_RS00915, TFU_RS07515